AGORA2 Eubacterium ramulus ATCC 29099: Propanoate metabolism
Organism: Eubacterium ramulus ATCC 29099
5 reactions and 6 genes.

reaction | equation | compartment | EC | gene rule | PMID
Acetoacetyl Coenzyme A:Acetate Coa-Transferase | Acetoacetate + ATP + CoA → Acetoacetyl-CoA + AMP + Diphosphate | cytosol | 6.2.1.16 | (g.208433.CDS.3164 or g.208433.CDS.1304) and unknown gene | -
2-Oxobutanoate formate lyase | 2-Oxobutanoate + CoA → Formate + Propanoyl-CoA | cytosol | 2.3.1.54 | g.208433.CDS.2262 | -
Phosphate acetyltransferase | phosphate + Propanoyl-CoA → CoA + Propanoyl phosphate | cytosol | 2.3.1.8 | g.208433.CDS.2637 | -
Propionate kinase | ADP + Propanoyl phosphate ⇌ ATP + Propionate | cytosol | 2.7.2.1 | g.208433.CDS.2098 | -
Acetate Coenzyme A Ligase (ADP-Forming) | ATP + CoA + Propionate → ADP + phosphate + Propanoyl-CoA | cytosol | 6.2.1.13 | unknown gene and g.208433.CDS.217 | -